A KEGG organism pathway
Organism: Staphylococcus aureus M1 (MRSA) (Prokaryotes > Bacteria > Bacilli > Staphylococcus)
Derived from the reference map by orthology, which does not show that the pathway is active here.

Reaction sequence 1 (genes listed for only part of it)
1. L-Aspartate => 4-Phospho-L-aspartate. ATP + L-Aspartate <=> ADP + 4-Phospho-L-aspartate (R00480, EC 2.7.2.4). Catalysed by aspartate kinase: BN843_12430, BN843_13070.
2. 4-Phospho-L-aspartate => L-Aspartate 4-semialdehyde. L-Aspartate 4-semialdehyde + Orthophosphate + NADP+ <=> 4-Phospho-L-aspartate + NADPH + H+ (R02291, EC 1.2.1.11). Catalysed by aspartate-semialdehyde dehydrogenase: BN843_13080.
3. L-Aspartate 4-semialdehyde <=> L-Homoserine. L-Homoserine + NAD+ <=> L-Aspartate 4-semialdehyde + NADH + H+ (R01773, EC 1.1.1.3). Catalysed by homoserine dehydrogenase: BN843_12440. Alternatively: L-Homoserine + NADP+ <=> L-Aspartate 4-semialdehyde + NADPH + H+ (R01775, EC 1.1.1.3). Catalysed by homoserine dehydrogenase: BN843_12440.
4. L-Homoserine <=> O-Succinyl-L-homoserine. Succinyl-CoA + L-Homoserine <=> CoA + O-Succinyl-L-homoserine (R01777, EC 2.3.1.46). Catalysed by homoserine O-acetyltransferase/O-succinyltransferase: BN843_100.
5. O-Succinyl-L-homoserine => L-Cystathionine. O-Succinyl-L-homoserine + L-Cysteine <=> L-Cystathionine + Succinate (R03260, EC 2.5.1.48). Catalysed by cystathionine gamma-synthase: BN843_3650.
6. From the product of step 3: L-Homoserine => O-Phospho-L-homoserine. ATP + L-Homoserine <=> ADP + O-Phospho-L-homoserine (R01771, EC 2.7.1.39). Catalysed by homoserine kinase: BN843_12460.
7. O-Phospho-L-homoserine => L-Cystathionine. Reaction R13363. No gene is listed for this step.
8. L-Cystathionine => L-Homocysteine. L-Cystathionine + H2O <=> L-Homocysteine + Ammonia + Pyruvate (R01286, EC 4.4.1.13). Catalysed by cysteine-S-conjugate beta-lyase: BN843_3640.
9. L-Homocysteine => L-Methionine. 5-Methyltetrahydrofolate + L-Homocysteine <=> Tetrahydrofolate + L-Methionine (R00946, EC 2.1.1.13). Catalysed by methionine synthase / methylenetetrahydrofolate reductase (NADH): BN843_3630. Alternatively: 5-Methyltetrahydropteroyltri-L-glutamate + L-Homocysteine <=> Tetrahydropteroyltri-L-glutamate + L-Methionine (R04405, EC 2.1.1.14). Catalysed by 5-methyltetrahydropteroyltriglutamate--homocysteine methyltransferase: BN843_3620.

Reaction sequence 2
1. L-Serine <=> O-Acetyl-L-serine. L-Serine + Acetyl-CoA <=> O-Acetyl-L-serine + CoA (R00586, EC 2.3.1.30). Catalysed by serine O-acetyltransferase: BN843_5220.
2. O-Acetyl-L-serine + Hydrogen sulfide => L-Cysteine. O-Acetyl-L-serine + Hydrogen sulfide <=> L-Cysteine + Acetate (R00897, EC 2.5.1.47). Catalysed by cysteine synthase: BN843_4970.

Reaction sequence 3 (genes listed for only part of it)
1. L-Methionine => S-Adenosyl-L-methionine. Orthophosphate + Diphosphate + S-Adenosyl-L-methionine <=> ATP + L-Methionine + H2O (R00177, EC 2.5.1.6). Catalysed by S-adenosylmethionine synthetase: BN843_17920.
2. S-Adenosyl-L-methionine => S-Adenosyl-L-homocysteine. Reaction R10404. No gene is listed for this step.
3. S-Adenosyl-L-homocysteine => S-Ribosyl-L-homocysteine. S-Adenosyl-L-homocysteine + H2O <=> S-Ribosyl-L-homocysteine + Adenine (R00194, EC 3.2.2.9). Catalysed by adenosylhomocysteine nucleosidase: BN843_16020.
4. S-Ribosyl-L-homocysteine => L-Homocysteine. S-Ribosyl-L-homocysteine <=> (S)-4,5-Dihydroxypentane-2,3-dione + L-Homocysteine (R01291, EC 4.4.1.21). Catalysed by S-ribosylhomocysteine lyase: BN843_21710.
5. L-Homocysteine => L-Cystathionine. O-Acetyl-L-serine + L-Homocysteine <=> L-Cystathionine + Acetate (R10305, EC 2.5.1.134). Catalysed by cystathionine beta-synthase (O-acetyl-L-serine): BN843_4420.
6. L-Cystathionine <=> L-Cysteine. L-Cystathionine + H2O <=> L-Cysteine + Ammonia + 2-Oxobutanoate (R01001, EC 4.4.1.1). Catalysed by cystathionine gamma-lyase / homocysteine desulfhydrase: BN843_4430.

Further reactions
5'-Methylthioadenosine => 5-Methylthio-D-ribose. 5'-Methylthioadenosine + H2O <=> Adenine + 5-Methylthio-D-ribose (R01401, EC 3.2.2.9). Catalysed by adenosylhomocysteine nucleosidase: BN843_16020.
5'-Methylthioadenosine => S-Methyl-5-thio-D-ribose 1-phosphate. 5'-Methylthioadenosine + Orthophosphate <=> Adenine + S-Methyl-5-thio-D-ribose 1-phosphate (R01402, EC 2.4.2.28). Catalysed by purine-nucleoside/S-methyl-5'-thioadenosine phosphorylase / adenosine deaminase: BN843_10940.
4-Methylthio-2-oxobutanoic acid <=> L-Methionine. L-Glutamine + 4-Methylthio-2-oxobutanoic acid <=> 2-Oxoglutaramate + L-Methionine (R12507, EC 2.6.1.117). Catalysed by L-glutamine---4-(methylsulfanyl)-2-oxobutanoate aminotransferase: BN843_25970.
L-Homoserine => O-Acetyl-L-homoserine. Acetyl-CoA + L-Homoserine <=> CoA + O-Acetyl-L-homoserine (R01776, EC 2.3.1.31). Catalysed by homoserine O-acetyltransferase/O-succinyltransferase: BN843_100.
O-Acetyl-L-homoserine => L-Homocysteine. O-Acetyl-L-homoserine + Thiosulfate + Thioredoxin + H+ <=> L-Homocysteine + Sulfite + Thioredoxin disulfide + Acetate (R02026). Catalysed by cystathionine gamma-synthase: BN843_3650.
O-Acetyl-L-homoserine => L-Cystathionine. O-Acetyl-L-homoserine + L-Cysteine <=> L-Cystathionine + Acetate (R03217, EC 2.5.1.48). Catalysed by cystathionine gamma-synthase: BN843_3650.
O-Succinyl-L-homoserine => 2-Oxobutanoate. O-Succinyl-L-homoserine + H2O <=> 2-Oxobutanoate + Succinate + Ammonia (R00999, EC 2.5.1.48). Catalysed by cystathionine gamma-synthase: BN843_3650.
2-Oxobutanoate <=> (S)-2-Aminobutanoate. (S)-2-Aminobutanoate + 2-Oxoglutarate <=> 2-Oxobutanoate + L-Glutamate (R10991, EC 2.6.1.42). Catalysed by branched-chain amino acid aminotransferase: BN843_5470.
O-Succinyl-L-homoserine => L-Homocysteine. O-Succinyl-L-homoserine + Hydrogen sulfide <=> L-Homocysteine + Succinate (R01288, EC 2.5.1.48). Catalysed by cystathionine gamma-synthase: BN843_3650.
L-Cysteine <=> Pyruvate. L-Cysteine + H2O <=> Hydrogen sulfide + Pyruvate + Ammonia (R00782, EC 4.4.1.1, 4.4.1.13). Catalysed by cysteine-S-conjugate beta-lyase: BN843_3640; cystathionine gamma-lyase / homocysteine desulfhydrase: BN843_4430.
Mercaptopyruvate => 3-Mercaptolactate. 3-Mercaptolactate + NAD+ <=> Mercaptopyruvate + NADH + H+ (R03104, EC 1.1.1.27). Catalysed by L-lactate dehydrogenase: BN843_2390, BN843_26380.
L-Cystine => Thiocysteine. L-Cystine + H2O <=> Pyruvate + Ammonia + Thiocysteine (R02408, EC 4.4.1.1, 4.4.1.13). Catalysed by cysteine-S-conjugate beta-lyase: BN843_3640; cystathionine gamma-lyase / homocysteine desulfhydrase: BN843_4430.
L-Serine => Dehydroalanine. L-Serine <=> Dehydroalanine + H2O (R00590, EC 4.3.1.17). Catalysed by L-serine dehydratase: BN843_25660, BN843_25670.
3-Phosphonooxypyruvate <=> 3-Phospho-D-glycerate. 3-Phospho-D-glycerate + NAD+ <=> 3-Phosphonooxypyruvate + NADH + H+ (R01513, EC 1.1.1.95). Catalysed by D-3-phosphoglycerate dehydrogenase / 2-oxoglutarate reductase: BN843_17270.
O-Phospho-L-serine => L-Cysteine. O-Phospho-L-serine + Hydrogen sulfide <=> L-Cysteine + Orthophosphate (R07274, EC 2.5.1.47). Catalysed by cysteine synthase: BN843_4970.
L-Methionine S-oxide => L-Methionine. L-Methionine + Thioredoxin disulfide + H2O <=> L-Methionine S-oxide + Thioredoxin (R02025, EC 1.8.4.14). Catalysed by L-methionine (R)-S-oxide reductase: BN843_17220.

Name of this pathway: Cysteine and methionine metabolism - Staphylococcus aureus M1 (MRSA)
KEGG pathway saum00270
Class: Metabolism > Amino acid metabolism

Cysteine and methionine are sulfur-containing amino acids. Cysteine is synthesized from serine through different pathways in different organism groups. In bacteria and plants, cysteine is converted from serine (via acetylserine) by transfer of hydrogen sulfide. In animals, methionine-derived homocysteine is used as sulfur source and its condensation product with serine (cystathionine) is converted to cysteine. Cysteine is metabolized to pyruvate in multiple routes. Methionine is an essential amino acid, which animals cannot synthesize. In bacteria and plants, methionine is synthesized from aspartate. S-Adenosylmethionine (SAM), synthesized from methionine and ATP, is a methyl group donor in many important transfer reactions including DNA methylation for regulation of gene expression. SAM may also be used to regenerate methionine in the methionine salvage pathway.

Modules complete in this genome
Cysteine biosynthesis, serine => cysteine (M00021)
Methionine biosynthesis, aspartate => homoserine => methionine (M00017)
